One subsystem of Path2Models BMID000000142166, a genome-scale metabolic model of Chlamydia trachomatis D/SotonD1: 17 reactions and 19 genes.
The model assigns no subsystems; reactions are grouped by the KEGG pathway of their KEGG reaction, so a group may be only a fragment of its pathway. Arrows are two-way because the pipeline did not curate directions.

- 3-phosphonato-D-glyceroyl phosphate(4-) + ADP <-> 3-phospho-D-glycerate + ATP in the intracellular. ATP:3-phospho-D-glycerate 1-phosphotransferase (EC 2.7.2.3), encoded by SOTOND1_00739 or MetaCyc_GJU4_733_MONOMER.
- H(+) + 3-phosphonato-D-glyceroyl phosphate(4-) + NADPH <-> NADP(+) + D-glyceraldehyde 3-phosphate + phosphate in the intracellular. D-glyceraldehyde-3-phosphate:NADP+ oxidoreductase (phosphorylating) (EC 1.2.1.13, 1.2.1.59), encoded by SOTOND1_00538 or MetaCyc_GJU4_536_MONOMER.
- H(+) + NADH(2-) + 3-phosphonato-D-glyceroyl phosphate(4-) <-> D-glyceraldehyde 3-phosphate + NAD(+) + phosphate in the intracellular. D-glyceraldehyde-3-phosphate:NAD+ oxidoreductase (phosphorylating) (EC 1.2.1.12, 1.2.1.13, 1.2.1.59), encoded by SOTOND1_00538.
- glycerone phosphate <-> D-glyceraldehyde 3-phosphate in the intracellular. D-glyceraldehyde-3-phosphate aldose-ketose-isomerase (EC 5.3.1.1), encoded by SOTOND1_00345 or MetaCyc_GJU4_346_MONOMER.
- sedoheptulose 7-phosphate(2-) + D-glyceraldehyde 3-phosphate <-> D-xylulose 5-phosphate(2-) + D-ribose 5-phosphate in the intracellular. Sedoheptulose-7-phosphate:D-glyceraldehyde-3-phosphate glycolaldehyde transferase (EC 2.2.1.1), encoded by SOTOND1_00804 or MetaCyc_GJU4_798_MONOMER.
- D-ribulose 5-phosphate(2-) <-> D-ribose 5-phosphate in the intracellular. D-ribose-5-phosphate aldose-ketose-isomerase (EC 5.3.1.20, 5.3.1.6), encoded by SOTOND1_00221 or MetaCyc_GJU4_224_MONOMER.
- D-xylulose 5-phosphate(2-) <-> D-ribulose 5-phosphate(2-) in the intracellular. D-Ribulose-5-phosphate 3-epimerase (EC 5.1.3.1), encoded by SOTOND1_00123 or MetaCyc_GJU4_125_MONOMER.
- D-xylulose 5-phosphate(2-) + D-erythrose 4-phosphate(2-) <-> D-glyceraldehyde 3-phosphate + beta-D-fructofuranose 6-phosphate(2-) in the intracellular. D-Fructose 6-phosphate:D-glyceraldehyde-3-phosphate glycolaldehyde transferase (EC 2.2.1.1), encoded by SOTOND1_00804 or MetaCyc_GJU4_798_MONOMER.
- D-fructofuranose 1,6-bisphosphate(4-) <-> D-glyceraldehyde 3-phosphate + glycerone phosphate in the intracellular. D-fructose-1,6-bisphosphate D-glyceraldehyde-3-phosphate-lyase (glycerone-phosphate-forming) (EC 4.1.2.13), encoded by MetaCyc_GJU4_226_MONOMER.
- H2O + D-fructofuranose 1,6-bisphosphate(4-) <-> beta-D-fructofuranose 6-phosphate(2-) + phosphate in the intracellular. D-Fructose-1,6-bisphosphate 1-phosphohydrolase (EC 3.1.3.11), encoded by SOTOND1_00211.
- H(+) + NADH(2-) + oxaloacetate <-> NAD(+) + (S)-malate in the intracellular. (S)-malate:NAD+ oxidoreductase (EC 1.1.1.299, 1.1.1.37, 1.1.1.38), encoded by SOTOND1_00397.
- H(+) + oxaloacetate + NADPH <-> NADP(+) + (S)-malate in the intracellular. (S)-malate:NADP+ oxidoreductase (EC 1.1.1.299, 1.1.1.82), encoded by SOTOND1_00397 or MetaCyc_GJU4_397_MONOMER.
- NAD(+) + (S)-malate <-> NADH(2-) + CO(2) + pyruvate in the intracellular. (S)-malate:NAD+ oxidoreductase (decarboxylating) (EC 1.1.1.38, 1.1.1.39, 1.1.1.40, 4.1.1.3), encoded by MetaCyc_GJU4_397_MONOMER.
- CO(2) + ADP + phosphoenolpyruvate <-> ATP + oxaloacetate in the intracellular. ATP:oxaloacetate carboxy-lyase (transphosphorylating;phosphoenolpyruvate-forming) (EC 4.1.1.49), encoded by SOTOND1_00757 or MetaCyc_GJU4_751_MONOMER.
- H(+) + oxaloacetate + phosphate <-> CO(2) + H2O + phosphoenolpyruvate in the intracellular. phosphate:oxaloacetate carboxy-lyase (adding phosphate;phosphoenolpyruvate-forming) (EC 4.1.1.31), encoded by SOTOND1_00757.
- CO(2) + pyruvate + NADPH <-> NADP(+) + (S)-malate in the intracellular. (S)-Malate:NADP+ oxidoreductase(oxaloacetate-decarboxylating) (EC 1.1.1.38, 1.1.1.39, 1.1.1.40, 4.1.1.3), encoded by MetaCyc_GJU4_397_MONOMER.
- oxaloacetate + L-glutamate <-> 2-oxoglutarate + L-aspartate(1-) in the intracellular. L-Aspartate:2-oxoglutarate aminotransferase (EC 2.6.1.1), encoded by MetaCyc_GJU4_672_MONOMER.

Genes: SOTOND1_00538, SOTOND1_00345, MetaCyc_GJU4_346_MONOMER, SOTOND1_00739, MetaCyc_GJU4_733_MONOMER, SOTOND1_00397, SOTOND1_00804, MetaCyc_GJU4_798_MONOMER, SOTOND1_00221, MetaCyc_GJU4_224_MONOMER, SOTOND1_00123, MetaCyc_GJU4_125_MONOMER, MetaCyc_GJU4_536_MONOMER, SOTOND1_00757, MetaCyc_GJU4_751_MONOMER, SOTOND1_00211, MetaCyc_GJU4_397_MONOMER, MetaCyc_GJU4_226_MONOMER, MetaCyc_GJU4_672_MONOMER

Subsystem: Carbon fixation in photosynthetic organisms